Cardiolipin Biosynthesis CL(18:2(9Z,11Z)/18:1(9Z)/18:2(9Z,11Z)/16:0) (SMP0216500)

Organism: Homo sapiens
Category: Metabolite Pathway / Metabolic

Description:
Cardiolipin (CL) is an important component of the inner mitochondrial membrane where it constitutes about 20% of the total lipid composition. It is essential for the optimal function of numerous enzymes that are involved in mitochondrial energy metabolism (Wikipedia). Cardiolipin biosynthesis occurs mainly in the mitochondria, but there also exists an alternative synthesis route for CDP-diacylglycerol that takes place in the endoplasmic reticulum. This second route may supplement this pathway. All membrane-localized enzymes are coloured dark green in the image. First, dihydroxyacetone phosphate (or glycerone phosphate) from glycolysis is used by the cytosolic enzyme glycerol-3-phosphate dehydrogenase [NAD(+)] to synthesize sn-glycerol 3-phosphate. Second, the mitochondrial outer membrane enzyme glycerol-3-phosphate acyltransferase esterifies an acyl-group to the sn-1 position of sn-glycerol 3-phosphate to form 1-acyl-sn-glycerol 3-phosphate (lysophosphatidic acid or LPA). Third, the enzyme 1-acyl-sn-glycerol-3-phosphate acyltransferase converts LPA into phosphatidic acid (PA or 1,2-diacyl-sn-glycerol 3-phosphate) by esterifying an acyl-group to the sn-2 position of the glycerol backbone. PA is then transferred to the inner mitochondrial membrane to continue cardiolipin synthesis. Fourth, magnesium-dependent phosphatidate cytidylyltransferase catalyzes the conversion of PA into CDP-diacylglycerol. Fifth, CDP-diacylglycerol--glycerol-3-phosphate 3-phosphatidyltransferase synthesizes phosphatidylglycerophosphate (PGP). Sixth, phosphatidylglycerophosphatase and protein-tyrosine phosphatase dephosphorylates PGP to form phosphatidylglycerol (PG). Last, cardiolipin synthase catalyzes the synthesis of cardiolipin by transferring a phosphatidyl group from a second CDP-diacylglycerol to PG. It requires a divalent metal cation cofactor.

Reactions among these elements:
1. Dihydroxyacetone phosphate + NADH => Glycerol 3-phosphate + NAD; catalysed by Glycerol-3-phosphate dehydrogenase [NAD(+)], cytoplasmic (GPD1)

Proteins:
Glycerol-3-phosphate dehydrogenase [NAD(+)], cytoplasmic (GPD1, P21695); 1-Acyl-sn-glycerol-3-phosphate acyltransferase epsilon (AGPAT5, Q9NUQ2); Phosphatidate cytidylyltransferase 2 (CDS2, O95674); CDP-diacylglycerol--glycerol-3-phosphate 3-phosphatidyltransferase, mitochondrial (PGS1, Q32NB8); Phosphatidylglycerophosphatase and protein-tyrosine phosphatase 1 (PTPMT1, Q8WUK0); Cardiolipin synthase (CRLS1, Q9UJA2); Glycerol-3-phosphate acyltransferase

Genes in the diagram:
GPAM

Metabolites:
(9Z,11Z)-Octadecadienoyl-CoA; Coenzyme A; Cytidine monophosphate; Cytidine triphosphate; Dihydroxyacetone phosphate; Glycerol 3-phosphate; Hydrogen Ion; NAD; NADH; Oleoyl-CoA; PG(16:0/16:0); Phosphate; Pyrophosphate; Water

References:
PMID 16678169, PMID 21173190, PMID 22409430, PMID 18238778, PMID 24549054, PMID 7772607, PMID 14702039, PMID 17974005